Ruminococcus_sp_5_1_39BFAA (ChildrenGutMicrobialGEMs): Galactose metabolism
Organism: Ruminococcus sp. 5
11 reactions.

reaction | equation | compartment | EC | gene rule | PMID
rxn02314: ATP:D-tagatose-6-phosphate 1-phosphotransferase | ATP + D-Tagatose 6-phosphate <=> ADP + D-Tagatose 1,6-biphosphate | cytosol | 2.7.1.11 | - | -
rxn00214: UDPglucose 4-epimerase | UDP-glucose <=> UDP-galactose | cytosol | 5.1.3.2 | - | -
rxn00358: UDP-D-galactopyranose furanomutase | UDP-galactose <=> UDP-D-galacto-1,4-furanose | cytosol | 5.4.99.9 | - | -
rxn00355: UTP:alpha-D-hexose-1-phosphate uridylyltransferase | D-Galactose 1-phosphate + UTP <=> PPi + UDP-galactose | cytosol | 2.7.7.10 | - | -
rxn03838 | H2O + Manninotriose => Melibiose + Galactose | cytosol | 3.2.1.22 | - | -
rxn00808: ATP:D-galactose 1-phosphotransferase | ATP + Galactose <=> ADP + D-Galactose 1-phosphate | cytosol | 2.7.1.6 | - | -
rxn00817: alpha-D-Glucoside glucohydrolase | H2O + Melibiose <=> D-Glucose + Galactose | cytosol | 3.2.1.20 | - | -
rxn02596: a-galactosidase (stachyose) | H2O + Stachyose => Melitose + Galactose | cytosol | 3.2.1.22 | - | -
rxn01737: Raffinose fructohydrolase | H2O + Melitose => Melibiose + D-Fructose | cytosol | 3.2.1.26 | - | -
rxn00818: Raffinose galactohydrolase | H2O + Melitose => Galactose + Sucrose | cytosol | 3.2.1.22 | - | -
rxn00575: alpha-D-Glucoside glucohydrolase | H2O + Sucrose => D-Fructose + D-Glucose | cytosol | 3.2.1.10 | - | -